LR_RA (itsamit/BovineGut): Primary bile acid biosynthesis
Organism: an organism or community that the file does not name
14 reactions and 6 genes.
The model file names no subsystems; reactions are grouped by the subsystem or pathway that their identifiers have in BiGG, VMH, KEGG or MetaCyc, so a group may be only a fragment of its pathway.

reaction | equation | compartment | EC | gene rule | PMID
chenodeoxycholoyltaurine amidohydrolase | Taurochenodeoxycholate + H2O <=> Taurine + Chenodiol | c0ra | 3.5.1.24, 3.5.1.74 | fig|6666666.1104744.peg.2012 | -
Taurocholate amidohydrolase | Taurocholate + H2O <=> Taurine + Cholate | c0ra | 3.5.1.24 | fig|6666666.1104744.peg.2012 | -
Glycocholate amidohydrolase | Glycocholate + H2O <=> Cholate + Glycine | c0ra | 3.5.1.24 | fig|6666666.1104744.peg.2012 | -
Glycochenodeoxycholate amidohydrolase | Glycochenodeoxycholate + H2O <=> Glycine + Chenodiol | c0ra | 3.5.1.24 | fig|6666666.1104744.peg.2012 | -
3alpha 7alpha 12alpha trihydroxy 5beta cholanoyl CoA propanoyl CoA C acyltransferase | Choloyl-CoA + Propionyl-CoA <=> 3alpha,7alpha,12alpha-Trihydroxy-5beta-24-oxocholestanoyl-CoA + CoA | c0ra | 2.3.1.176 | fig|6666666.1104744.peg.78 | -
3alpha 7alpha 12alpha 24 tetrahydroxy 5beta cholestanoyl CoA NAD plus oxidoreductase | 3alpha,7alpha,12alpha,24-Tetrahydroxy-5beta-cholestanoyl-CoA + NAD <=> NADH + H+ + 3alpha,7alpha,12alpha-Trihydroxy-5beta-24-oxocholestanoyl-CoA | c0ra | 1.1.1.35 | fig|6666666.1104744.peg.2092 | -
3alpha 7alpha 24 trihydroxy 5beta cholestanoyl CoA NAD plus oxidoreductase | 3alpha,7alpha,24-Trihydroxy-5beta-cholestanoyl-CoA + NAD <=> 3alpha,7alpha-Dihydroxy-5beta-24-oxocholestanoyl-CoA + NADH + H+ | c0ra | 1.1.1.35 | fig|6666666.1104744.peg.2092 | -
Propanoyl-CoA:acetyl-CoA C-acyltransferase | Chenodeoxycholoyl-CoA + Propionyl-CoA <=> CoA + 3alpha,7alpha-Dihydroxy-5beta-24-oxocholestanoyl-CoA | c0ra | 2.3.1.176 | fig|6666666.1104744.peg.78 | -
chenodeoxycholoyltaurine amidohydrolase | Taurochenodeoxycholate + H2O <=> Taurine + Chenodiol | c0lr | 3.5.1.24, 3.5.1.74 | fig|6666666.1104740.peg.1193 or fig|6666666.1104740.peg.1235 | -
Taurocholate amidohydrolase | Taurocholate + H2O <=> Taurine + Cholate | c0lr | 3.5.1.24 | fig|6666666.1104740.peg.1235 or fig|6666666.1104740.peg.1193 | -
Glycocholate amidohydrolase | Glycocholate + H2O <=> Cholate + Glycine | c0lr | 3.5.1.24 | fig|6666666.1104740.peg.1193 or fig|6666666.1104740.peg.1235 | -
Glycochenodeoxycholate amidohydrolase | Glycochenodeoxycholate + H2O <=> Glycine + Chenodiol | c0lr | 3.5.1.24 | fig|6666666.1104740.peg.1193 or fig|6666666.1104740.peg.1235 | -
3alpha 7alpha 12alpha trihydroxy 5beta cholanoyl CoA propanoyl CoA C acyltransferase | Choloyl-CoA + Propionyl-CoA <=> 3alpha,7alpha,12alpha-Trihydroxy-5beta-24-oxocholestanoyl-CoA + CoA | c0lr | 2.3.1.176 | fig|6666666.1104740.peg.67 | -
Propanoyl-CoA:acetyl-CoA C-acyltransferase | Chenodeoxycholoyl-CoA + Propionyl-CoA <=> 3alpha,7alpha-Dihydroxy-5beta-24-oxocholestanoyl-CoA + CoA | c0lr | 2.3.1.176 | fig|6666666.1104740.peg.67 | -